EMBL GEMs Lascolabacillus massiliensis SIT8: Arginine and proline metabolism
Organism: Lascolabacillus massiliensis SIT8
17 reactions and 17 genes.
The model file names no subsystems; reactions are grouped by the subsystem or pathway that their identifiers have in BiGG, VMH, KEGG or MetaCyc, so a group may be only a fragment of its pathway.

1. Acetylornithine deacetylase (ACODA), EC 3.5.1.16
   N2-Acetyl-L-ornithine + H2O => Acetate + Ornithine  (cytosol)
   Genes: WP_045088872.1

2. Ornithine carbamoyltransferase (OCBT), EC 2.1.3.3
   Carbamoyl phosphate + Ornithine <=> L-Citrulline + H+ + Phosphate  (cytosol)
   Genes: WP_053826843.1

3. Argininosuccinate synthase (ARGSS), EC 6.3.4.5
   L-Aspartate + ATP + L-Citrulline => AMP + N(omega)-(L-Arginino)succinate + H+ + Diphosphate  (cytosol)
   Genes: WP_045088875.1

4. Argininosuccinate lyase (ARGSL), EC 4.3.2.1
   N(omega)-(L-Arginino)succinate <=> L-Arginine + Fumarate  (cytosol)
   Genes: WP_053826844.1

5. Arginine decarboxylase (ARGDC), EC 4.1.1.19
   L-Arginine + H+ => Agmatine + CO2  (cytosol)
   Genes: WP_053826493.1

6. Ornithine transaminase (ORNTA), EC 2.6.1.13
   2-Oxoglutarate + Ornithine => L-Glutamate + L-Glutamate 5-semialdehyde  (cytosol)
   Genes: WP_045090748.1 or WP_053827114.1

7. L-glutamate 5-semialdehyde dehydratase (spontaneous) (G5SADs)
   L-Glutamate 5-semialdehyde => 1-Pyrroline-5-carboxylate + H+ + H2O  (cytosol)
   Genes: none (spontaneous)

8. 1-pyrroline-5-carboxylate dehydrogenase (P5CD), EC 1.5.1.12
   1-Pyrroline-5-carboxylate + 2 H2O + Nicotinamide adenine dinucleotide => L-Glutamate + H+ + Nicotinamide adenine dinucleotide - reduced  (cytosol)
   Genes: WP_053826037.1

9. N-acetylglutamate synthase (ACGS), EC 2.3.1.1
   Acetyl-CoA + L-Glutamate => N-Acetyl-L-glutamate + Coenzyme A + H+  (cytosol)

10. Acetylglutamate kinase (ACGK), EC 2.7.2.8
   N-Acetyl-L-glutamate + ATP => N-Acetyl-L-glutamyl 5-phosphate + ADP  (cytosol)
   Genes: WP_045090747.1

11. N-acetyl-g-glutamyl-phosphate reductase (AGPR), EC 1.2.1.38
   N-Acetyl-L-glutamate 5-semialdehyde + Nicotinamide adenine dinucleotide phosphate + Phosphate <=> N-Acetyl-L-glutamyl 5-phosphate + H+ + Nicotinamide adenine dinucleotide phosphate - reduced  (cytosol)
   Genes: WP_045088874.1

12. Acetylornithine transaminase (ACOTA), EC 2.6.1.11
   N2-Acetyl-L-ornithine + 2-Oxoglutarate <=> N-Acetyl-L-glutamate 5-semialdehyde + L-Glutamate  (cytosol)
   Genes: WP_045090748.1

13. Glutamate 5-kinase (GLU5K), EC 2.7.2.11
   ATP + L-Glutamate => ADP + L-Glutamate 5-phosphate  (cytosol)
   Genes: WP_045089359.1

14. Glutamate-5-semialdehyde dehydrogenase (G5SD), EC 1.2.1.41
   L-Glutamate 5-phosphate + H+ + Nicotinamide adenine dinucleotide phosphate - reduced => L-Glutamate 5-semialdehyde + Nicotinamide adenine dinucleotide phosphate + Phosphate  (cytosol)
   Genes: WP_053826496.1

15. Pyrroline-5-carboxylate reductase (P5CR), EC 1.5.1.2
   1-Pyrroline-5-carboxylate + 2 H+ + Nicotinamide adenine dinucleotide phosphate - reduced => Nicotinamide adenine dinucleotide phosphate + L-Proline  (cytosol)
   Genes: WP_045089358.1

16. Aminopeptidase (pro-gly) (AMPTASEPG)
   H2O + L-Prolinylglycine => Glycine + L-Proline  (cytosol)
   Genes: WP_053825947.1 or WP_053826882.1

17. Carbamoyl-phosphate synthase (glutamine-hydrolysing) (CBPS), EC 6.3.5.5
   2 ATP + L-Glutamine + H2O + Bicarbonate => 2 ADP + Carbamoyl phosphate + L-Glutamate + 2 H+ + Phosphate  (cytosol)
   Genes: WP_053826404.1 or (WP_053826273.1 and WP_053826404.1)